KBase model GCF_000789395.1: Nicotinate and nicotinamide metabolism
Organism: Clostridium baratii str. Sullivan
11 reactions and 7 genes.
The model file names no subsystems; reactions are grouped by the subsystem or pathway that their identifiers have in BiGG, VMH, KEGG or MetaCyc, so a group may be only a fragment of its pathway.

- Phosphate + N-Ribosylnicotinamide ⇌ H+ + Nicotinamide + Ribose 1-phosphate in the cytosol. N-Ribosylnicotinamide:orthophosphate ribosyltransferase (EC 2.4.2.1), encoded by U729_RS06135 and U729_RS11400.
- H2O + Nicotinamide → NH3 + Niacin in the cytosol. Nicotinamide amidohydrolase (EC 3.5.1.19, 3.5.1.4), encoded by U729_RS11700.
- Phosphate + Nicotinate D-ribonucleoside ⇌ H+ + Niacin + Ribose 1-phosphate in the cytosol. Nicotinate D-ribonucleoside:orthophosphate ribosyltransferase (EC 2.4.2.1), encoded by U729_RS06135 and U729_RS11400.
- PPi + Nicotinate ribonucleotide ⇌ PRPP + Niacin in the cytosol. Nicotinate D-ribonucleotide:diphosphate phosphoribosyltransferase (EC 2.4.2.11), encoded by U729_RS09350.
- H+ + PRPP + Quinolinate → CO2 + PPi + Nicotinate ribonucleotide in the cytosol. Nicotinate-nucleotide:pyrophosphate phosphoribosyltransferase (carboxylating) (EC 2.4.2.19), no gene assigned.
- ATP + Nicotinate ribonucleotide ⇌ PPi + Deamido-NAD in the cytosol. ATP:nicotinamide-nucleotide adenylyltransferase (EC 2.7.7.1, 2.7.7.18), encoded by U729_RS08480.
- H2O + ATP + L-Glutamine + Deamido-NAD → NAD + PPi + AMP + L-Glutamate + 2 H+ in the cytosol. Deamido-NAD+:L-glutamine amido-ligase (AMP-forming) (EC 6.3.5.1), encoded by U729_RS10210.
- ATP + NH3 + Deamido-NAD → NAD + PPi + AMP + 2 H+ in the cytosol. deamido-NAD+:ammonia ligase (AMP-forming) (EC 6.3.1.5, 6.3.5.1), encoded by U729_RS10210.
- ATP + NAD ⇌ NADP + ADP + H+ in the cytosol. ATP:NAD+ 2'-phosphotransferase (EC 2.7.1.23), encoded by U729_RS13085.
- NAD + L-Aspartate → NADH + 2 H+ + Iminoaspartate in the cytosol. L-aspartate:NAD+ oxidoreductase (deaminating) (EC 1.4.1.21), no gene assigned.
- Glycerone-phosphate + Iminoaspartate → 2 H2O + Phosphate + Quinolinate in the cytosol. glycerone phosphate:iminosuccinate alkyltransferase (cyclizing) (EC 2.5.1.72), no gene assigned.